One subsystem of Streptococcus_pneumoniae_TIGR4_SEED_model (yw595/SEED), a genome-scale metabolic model of Streptococcus pneumoniae TIGR4: 7 reactions and 9 genes.

- NADP + Shikimate ⇌ NADPH + H+ + 3-Dehydroshikimate in the cytosol. Shikimate:NADP+ 5-oxidoreductase (EC 1.1.1.282), encoded by peg.1281.
- H2O + Phosphoenolpyruvate + D-Erythrose4-phosphate → Phosphate + H+ + DAHP in the cytosol. Phosphoenolpyruvate:D-erythrose-4-phosphate (EC 4.1.2.15), encoded by (peg.1207) or (peg.1585 and peg.1586).
- DAHP → Phosphate + H+ + 5-Dehydroquinate in the cytosol. 2-Dehydro-3-deoxy-D-arabino-heptonate 7-phosphate phosphate-lyase (EC 4.2.3.4), encoded by peg.1280.
- 5-Dehydroquinate → H2O + 3-Dehydroshikimate in the cytosol. 3-Dehydroquinate hydro-lyase (EC 4.2.1.10), encoded by peg.1282.
- ATP + Shikimate ⇌ ADP + 3-phosphoshikimate in the cytosol. ATP:shikimate 3-phosphotransferase (EC 2.7.1.71), encoded by peg.1275.
- Phosphoenolpyruvate + 3-phosphoshikimate ⇌ Phosphate + H+ + 5-O--1-Carboxyvinyl-3-phosphoshikimate in the cytosol. Phosphoenolpyruvate:3-phosphoshikimate (EC 2.5.1.19), encoded by peg.1276.
- 5-O--1-Carboxyvinyl-3-phosphoshikimate → Phosphate + H+ + Chorismate in the cytosol. 5-O-(1-Carboxyvinyl)-3-phosphoshikimate phosphate-lyase (EC 4.2.3.5), encoded by peg.1279.

Genes: peg.1281, peg.1276, peg.1280, peg.1282, peg.1207, peg.1585, peg.1586, peg.1279, peg.1275

Subsystem: Common Pathway For Synthesis of Aromatic Compounds (DAHP synthase to chorismate)